One subsystem of AGORA2 Salmonella enterica subsp enterica serovar Newport str CVM 19567, a genome-scale metabolic model of Salmonella enterica subsp enterica serovar Newport str CVM 19567, version 2.01: 21 reactions and 38 genes.

- ammonioacetone + Water + O2 => Hydrogen peroxide + methylglyoxal + Ammonium in the cytosol. Aminoacetone:Oxygen Oxidoreductase (Deaminating) (Flavin-Containing) (EC 1.4.3.21, 1.4.3.4, 1.4.3.6), encoded by WP_001094307.1.
- L-aspartate + ATP => 4-Phospho-L-aspartate + ADP in the cytosol. aspartate kinase, irreversible, encoded by 796735.3.4355.peg or 796735.3.462.peg or 796735.3.78.peg.
- L-Aspartate 4-semialdehyde + Nicotinamide adenine dinucleotide phosphate + hydrogenphosphate <=> 4-Phospho-L-aspartate + proton + Nicotinamide adenine dinucleotide phosphate - reduced in the cytosol. aspartate-semialdehyde dehydrogenase (EC 1.2.1.11), encoded by 796735.3.2937_2.peg.
- Choline sulfate + Water => Choline + proton + sulfate in the cytosol. Choline sulfate sulfohydrolase (EC 3.1.6.6), encoded by SEEN567_RS26025.
- Choline + Nicotinamide adenine dinucleotide => betaine aldehyde + proton + Nicotinamide adenine dinucleotide - reduced in the cytosol. choline dehydrogenase (EC 1.1.1.-, 1.1.1.1), encoded by WP_000152553.1 or WP_000864926.1 or SEEN567_RS33785 or SEEN567_RS32895 or SEEN567_RS25080 or WP_000645183.1.
- L-homoserine + Nicotinamide adenine dinucleotide <=> L-Aspartate 4-semialdehyde + proton + Nicotinamide adenine dinucleotide - reduced in the cytosol. homoserine dehydrogenase (NADH) (EC 1.1.1.3), encoded by 796735.3.4355_1.peg or 796735.3.462_1.peg.
- L-homoserine + Nicotinamide adenine dinucleotide phosphate <=> L-Aspartate 4-semialdehyde + proton + Nicotinamide adenine dinucleotide phosphate - reduced in the cytosol. homoserine dehydrogenase (NADPH) (EC 1.1.1.3), encoded by 796735.3.4355.peg or 796735.3.462.peg.
- ATP + L-homoserine => ADP + proton + O-phosphonato-L-homoserine(2-) in the cytosol. homoserine kinase (EC 2.7.1.39), encoded by 796735.3.463_6.peg.
- Water + O-phosphonato-L-homoserine(2-) => hydrogenphosphate + L-threonine in the cytosol. Threonine Synthase (EC 4.2.3.1), encoded by 796735.3.464.peg.
- L-threonine => Acetaldehyde + Glycine in the cytosol. Threonine aldolase, encoded by 796735.3.3006.peg.
- Glycine + proton + Lipoylprotein => S-Aminomethyldihydrolipoylprotein + Carbon dioxide in the cytosol. glycine-cleavage complex (EC 1.4.4.2), encoded by SEEN567_RS30215 or WP_001266937.1.
- S-Aminomethyldihydrolipoylprotein + 5,6,7,8-Tetrahydrofolate => Dihydrolipolprotein + 5,10-Methylenetetrahydrofolate + Ammonium in the cytosol. glycine cleavage complex (EC 2.1.2.10), encoded by (SEEN567_RS30220 and SEEN567_RS30225) or (WP_001028589.1 or SEEN567_RS42535).
- Dihydrolipolprotein + Nicotinamide adenine dinucleotide => proton + Lipoylprotein + Nicotinamide adenine dinucleotide - reduced in the cytosol. glycine-cleavage complex (EC 1.8.1.4), encoded by (SEEN567_RS30215 and SEEN567_RS30220) or (unknown gene and SEEN567_RS30220 and unknown gene) or WP_000972975.1.
- L-serine + 5,6,7,8-Tetrahydrofolate <=> Glycine + Water + 5,10-Methylenetetrahydrofolate in the cytosol. Glycine Hydroxymethyltransferase, Reversible (EC 2.1.2.1), encoded by 796735.3.3336.peg.
- Acetyl-CoA + Glycine => L-2-amino-3-oxobutanoic acid + Coenzyme A in the cytosol. glycine C-acetyltransferase irreversible, encoded by 796735.3.3955_4.peg.
- Nicotinamide adenine dinucleotide + L-threonine => L-2-amino-3-oxobutanoic acid + proton + Nicotinamide adenine dinucleotide - reduced in the cytosol. L-threonine dehydrogenase (EC 1.1.1.103), encoded by 796735.3.3954.peg.
- L-threonine => 2-Oxobutanoate + Ammonium in the cytosol. L-Threonine Deaminase (EC 4.3.1.19), encoded by 796735.3.1681_2.peg or 796735.3.1905_3.peg.
- Water + proton + O-Carbamoyl-L-serine <=> Carbon dioxide + 2 Ammonium + Pyruvate in the cytosol. O-carbamoyl-L-serine ammonia-lyase (decarboxylating; pyruvate-forming), encoded by WP_000626384.1 or WP_000624277.1 or WP_000443206.1.
- 3-phosphonatooxypyruvate(3-) + L-glutamate => 2-Oxoglutarate + O-Phospho-L-serine in the cytosol. Phosphoserine Transaminase (EC 2.6.1.52), encoded by 796735.3.2303_2.peg.
- Water + O-Phospho-L-serine => hydrogenphosphate + L-serine in the cytosol. Phosphoserine Phosphatase (L-Serine) (EC 3.1.3.3), encoded by 796735.3.439_4.peg or 796735.3.440_4.peg or 796735.3.721_4.peg.
- D-serine => Ammonium + Pyruvate in the cytosol. d_Serine deaminase (EC 4.3.1.18), encoded by WP_000427986.1 or SEEN567_RS42440.

Genes: WP_001094307.1, 796735.3.2937_2.peg, 796735.3.4355.peg, 796735.3.462.peg, 796735.3.78.peg, WP_000152553.1, WP_000864926.1, SEEN567_RS33785, SEEN567_RS32895, SEEN567_RS25080, WP_000645183.1, SEEN567_RS26025, SEEN567_RS30215, WP_001266937.1, SEEN567_RS30220, SEEN567_RS30225, WP_001028589.1, SEEN567_RS42535, WP_000972975.1, 796735.3.3336.peg, 796735.3.3955_4.peg, 796735.3.4355_1.peg, 796735.3.462_1.peg, 796735.3.463_6.peg, WP_000626384.1, WP_000624277.1, WP_000443206.1, 796735.3.2303_2.peg, 796735.3.439_4.peg, 796735.3.440_4.peg, 796735.3.721_4.peg, WP_000427986.1, SEEN567_RS42440, 796735.3.3006.peg, 796735.3.3954.peg, 796735.3.1681_2.peg, 796735.3.1905_3.peg, 796735.3.464.peg

Subsystem: Glycine, serine, alanine, and threonine metabolism